A KEGG organism pathway
Organism: Salmonella enterica subsp. enterica serovar Gallinarum/pullorum CDC1983-67 (Prokaryotes > Bacteria > Enterobacteria > Salmonella)
Projected from a reference pathway through KEGG orthologs, so not all of it need apply to this organism.

[Genes]
- wcaA (SPUCDC_0782): colanic acid biosynthesis glycosyl transferase [K25875]
- wcaB (SPUCDC_0783): putative acetyltransferase [K03819; EC 2.3.1.-]
- wcaC (SPUCDC_0784): glycosyltransferase [K13684; EC 2.4.-.-]
- wcaE (SPUCDC_0786): glycosyltransferase [K13683; EC 2.4.-.-]
- wcaF (SPUCDC_0787): acetyltransferase [K03818; EC 2.3.1.-]
- wcaI (SPUCDC_0791): putative glycosyltransferase [K03208]
- wcaJ (SPUCDC_0794): putative extracellular polysaccharide biosynthesis protein [K03606; EC 2.7.8.31]
- wcaK (SPUCDC_0796): colanic acid biosynthesis protein [K16710]
- wcaL (SPUCDC_0797): putative glycosyltransferase (colanic acid gene cluster) [K16703; EC 2.4.-.-]
- wecG (SPUCDC_3483): putative UDP-N-acetyl-D-mannosaminuronic acid transferase [K02852; EC 2.4.1.180]
- SPUCDC_3485: hypothetical protein [K12582; EC 2.4.1.325]
- rfe (SPUCDC_3494): putative undecaprenyl-phosphate alpha-N-acetylglucosaminyltransferase [K02851; EC 2.7.8.33, 2.7.8.35]
- cysE (SPUCDC_3851): serine acetyltransferase [K00640; EC 2.3.1.30]

This pathway is Exopolysaccharide biosynthesis - Salmonella enterica subsp. enterica serovar Gallinarum/pullorum CDC1983-67.
KEGG pathway sega00543
Class: Metabolism > Glycan biosynthesis and metabolism

Extracellular polysaccharides or exopolysaccharides (EPS) are diverse macromolecules synthesized by microorganisms and secreted into the surrounding environment. Major parts of biofilms for bacterial communities are formed by exopolysaccharides, such as colonic acid, alginate, Psl polysaccharide, poly-N-acetyl-glucosamine and vibrio polysaccharide. Other examples of EPSs include amylovoran and stewartan in plant-pathogenic bacteria, as well as industrially used xanthan.
